Fatty acid biosynthesis in Vibrio anguillarum 775
Subsystem of KBase model GCF_000217675.1, a genome-scale metabolic model of Vibrio anguillarum 775. It holds 21 reactions and 14 genes.
The model file names no subsystems; reactions are grouped by the subsystem or pathway that their identifiers have in BiGG, VMH, KEGG or MetaCyc, so a group may be only a fragment of its pathway.

- ATP + H2CO3 + Holo-[carboxylase] <-> ADP + Phosphate + H+ + Carboxybiotin-carboxyl-carrier protein in the cytosol. biotin-carboxyl-carrier-protein:carbon-dioxide ligase (ADP-forming) (EC 6.3.4.14), encoded by VAA_RS02315 and VAA_RS13995 and VAA_RS02310.
- CoA + H+ + hexadecanoyl-acp <-> Palmitoyl-CoA + ACP in the cytosol. [Acyl-carrier-protein] acetyltransferase, encoded by VAA_RS05675.
- H+ + Malonyl-CoA + ACP <-> CoA + Malonyl-acyl-carrierprotein- in the cytosol. Malonyl-CoA:[acyl-carrier-protein] S-malonyltransferase (EC 2.3.1.39, 2.3.1.85, 2.3.1.86), encoded by VAA_RS05675.
- Butyryl-ACP + Malonyl-acyl-carrierprotein- -> CO2 + 3-Oxohexanoyl-[acp] + ACP in the cytosol. butyryl-[acyl-carrier protein]:malonyl-[acyl-carrier-protein] C-acyltransferase (decarboxylating) (EC 2.3.1.179, 2.3.1.180, 2.3.1.41), encoded by (VAA_RS05670 and VAA_RS14875 and VAA_RS05690) or VAA_RS05255.
- NADP + D-3-Hydroxyhexanoyl-[acp] <-> NADPH + 3-Oxohexanoyl-[acp] in the cytosol. (3R)-3-Hydroxyhexanoyl-[acyl-carrier-protein]:NADP+ oxidoreductase (EC 1.1.1.100, 2.3.1.85, 2.3.1.86), encoded by VAA_RS05680 and VAA_RS15920.
- Acetyl-CoA + ACP <-> CoA + Acetyl-ACP in the cytosol. acetyl-CoA:[acyl-carrier-protein] S-acetyltransferase (EC 2.3.1.179, 2.3.1.180, 2.3.1.38), encoded by VAA_RS05670 and VAA_RS14875 and VAA_RS05690.
- Malonyl-acyl-carrierprotein- + Acetyl-ACP -> CO2 + Acetoacetyl-ACP + ACP in the cytosol. Acyl-[acyl-carrier-protein]:malonyl-[acyl-carrier-protein] C-acyltransferase (decarboxylating) (EC 2.3.1.179, 2.3.1.180, 2.3.1.41), encoded by (VAA_RS05670 and VAA_RS14875 and VAA_RS05690) or VAA_RS05255.
- NADP + (R)-3-Hydroxybutanoyl-[acyl-carrier protein] <-> NADPH + Acetoacetyl-ACP in the cytosol. (3R)-3-Hydroxybutanoyl-[acyl-carrier protein]:NADP+ oxidoreductase (EC 1.1.1.100, 2.3.1.85, 2.3.1.86), encoded by VAA_RS05680 and VAA_RS15920.
- H2O + 2 NADP + CO2 + Myristoyl-ACP + ACP -> 2 NADPH + 2 H+ + Dodecanoyl-ACP + Malonyl-acyl-carrierprotein- in the cytosol. fatty-acyl-ACP synthase (n-C14:0ACP), mitochondrial, no gene assigned.
- Dodecanoyl-ACP + Malonyl-acyl-carrierprotein- -> CO2 + 3-oxotetradecanoyl-acp + ACP in the cytosol. dodecanoyl-[acyl-carrier-protein]:malonyl-[acyl-carrier-protein] C-acyltransferase (decarboxylating) (EC 2.3.1.179, 2.3.1.180, 2.3.1.41), encoded by (VAA_RS05670 and VAA_RS14875 and VAA_RS05690) or VAA_RS05255.
- NADP + HMA <-> NADPH + 3-oxotetradecanoyl-acp in the cytosol. (3R)-3-Hydroxytetradecanoyl-[acyl-carrier-protein]:NADP+ oxidoreductase (EC 1.1.1.100, 2.3.1.85, 2.3.1.86), encoded by VAA_RS05680 and VAA_RS15920.
- H+ + Hexanoyl-ACP + Malonyl-acyl-carrierprotein- -> CO2 + 3-oxooctanoyl-acp + ACP in the cytosol. hexanoyl-[acyl-carrier protein]:malonyl-[acyl-carrier-protein] C-acyltransferase (decarboxylating) (EC 2.3.1.179, 2.3.1.180, 2.3.1.41), encoded by (VAA_RS05670 and VAA_RS14875 and VAA_RS05690) or VAA_RS05255.
- NADP + (R)-3-Hydroxyoctanoyl-[acyl-carrier protein] <-> NADPH + H+ + 3-oxooctanoyl-acp in the cytosol. (3R)-3-Hydroxyoctanoyl-[acyl-carrier-protein]:NADP+ oxidoreductase (EC 1.1.1.100, 2.3.1.85, 2.3.1.86), encoded by VAA_RS05680 and VAA_RS15920.
- Decanoyl-ACP + Malonyl-acyl-carrierprotein- -> CO2 + 3-oxododecanoyl-acp + ACP in the cytosol. Decanoyl-[acyl-carrier protein]:malonyl-[acyl-carrier-protein] C-acyltransferase (decarboxylating) (EC 2.3.1.179, 2.3.1.180, 2.3.1.41), encoded by (VAA_RS05670 and VAA_RS14875 and VAA_RS05690) or VAA_RS05255.
- NADP + D-3-Hydroxydodecanoyl-[acp] <-> NADPH + 3-oxododecanoyl-acp in the cytosol. (3R)-3-Hydroxydodecanoyl-[acyl-carrier-protein]:NADP+ oxidoreductase (EC 1.1.1.100, 2.3.1.85, 2.3.1.86), encoded by VAA_RS05680 and VAA_RS15920.
- Myristoyl-ACP + Malonyl-acyl-carrierprotein- -> CO2 + 3-oxohexadecanoyl-acp + ACP in the cytosol. Tetradecanoyl-[acyl-carrier protein]:malonyl-[acyl-carrier-protein] C-acyltransferase (decarboxylating) (EC 2.3.1.179, 2.3.1.180, 2.3.1.41), encoded by (VAA_RS05670 and VAA_RS14875 and VAA_RS05690) or VAA_RS05255.
- NADP + R-3-hydroxypalmitoyl-acyl-carrierprotein- <-> NADPH + 3-oxohexadecanoyl-acp in the cytosol. (3R)-3-Hydroxypalmitoyl-[acyl-carrier-protein]:NADP+ oxidoreductase (EC 1.1.1.100, 2.3.1.85, 2.3.1.86), encoded by VAA_RS05680 and VAA_RS15920.
- Octanoyl-ACP + Malonyl-acyl-carrierprotein- -> CO2 + 3-oxodecanoyl-acp + ACP in the cytosol. Octanoyl-[acyl-carrier protein]:malonyl-[acyl-carrier-protein] C-acyltransferase (decarboxylating) (EC 2.3.1.179, 2.3.1.180, 2.3.1.41), encoded by (VAA_RS05670 and VAA_RS14875 and VAA_RS05690) or VAA_RS05255.
- NADP + (R)-3-Hydroxydecanoyl-[acyl-carrier protein] <-> NADPH + H+ + 3-oxodecanoyl-acp in the cytosol. (3R)-3-Hydroxydecanoyl-[acyl-carrier-protein]:NADP+ oxidoreductase (EC 1.1.1.100, 2.3.1.85, 2.3.1.86), encoded by VAA_RS05680 and VAA_RS15920.
- ATP + CoA + hexadecenoate -> PPi + AMP + Hexadecenoyl-CoA in the cytosol. fatty-acid--CoA ligase (hexadecenoate), peroxisomal, encoded by VAA_RS04160 and VAA_RS05905 and VAA_RS09865 and VAA_RS03525.
- ATP + CoA + Palmitate -> PPi + AMP + H+ + Palmitoyl-CoA in the cytosol. Palmitate:CoA ligase (AMP-forming) (EC 6.2.1.3), encoded by VAA_RS04160 and VAA_RS05905 and VAA_RS09865 and VAA_RS03525.